Skeletal Muscle ['T3(81448)'] (ACabbia/tissueModels-distance): genome-scale metabolic model of an organism or community that the file does not name
File SKM_AT_12.xml in the GitHub repository ACabbia/tissueModels-distance.

The model has 3398 reactions, 2519 metabolites and 1247 genes. Metabolites by compartment: cytoplasm 733, mitochondrion 580, extracellular space 317, peroxisome 313, endoplasmic reticulum 229, Golgi apparatus 165, lysosome 126, nucleus 55, mitochondrial intermembrane space 1.
The model file names no subsystems; reactions are grouped by the subsystem or pathway that their identifiers have in BiGG, VMH, KEGG or MetaCyc, so a group may be only a fragment of its pathway.

Subsystems (reactions, genes):
- Transport, extracellular: 623, 149
- Fatty acid oxidation: 439, 64
- Reactions with no subsystem: 243, 177
- Exchange and demand reactions: 163, 0
- Exchange/demand reaction: 129, 0
- Transport, Mitochondrial: 103, 27
- EICOSANOID METABOLISM: 93, 43
- Transport, Peroxisomal: 81, 9
- Carnitine shuttle: 80, 6
- Nucleotides: 65, 30
- Transport, Endoplasmic Reticular: 64, 7
- Keratan sulfate degradation: 60, 10
- Keratan sulfate biosynthesis: 59, 21
- Transport: 54, 23
- N-Glycan biosynthesis: 48, 18
- Nucleotide Salvage Pathway: 47, 80
- Valine, leucine, and isoleucine metabolism: 32, 36
- Inositol phosphate metabolism: 32, 55
- Bile acid synthesis: 29, 25
- Transport, Golgi Apparatus: 29, 6
- Transport, Lysosomal: 29, 23
- Blood Group Biosynthesis: 28, 9
- Fatty acid activation: 28, 8
- Sphingolipid metabolism: 26, 25
- Cholesterol metabolism: 26, 15
- Glycolysis / Gluconeogenesis: 24, 50
- Glycerophospholipid metabolism: 24, 50
- Drug metabolism: 24, 13
- Tyrosine metabolism: 23, 28
- Alternate Carbon Metabolism: 23, 44
- Transport, Nuclear: 22, 0
- Glycosylphosphatidylinositol (GPI)-anchor biosynthesis: 21, 18
- Cofactor and Prosthetic Group Biosynthesis: 21, 23
- Bile Acid Biosynthesis: 19, 11
- Fatty Acid Metabolism: 18, 9
- ANDROGEN AND ESTROGEN SYNTHESIS AND METABOLISM: 18, 5
- Cysteine Metabolism: 17, 12
- Aminosugar metabolism: 16, 19
- Citric Acid Cycle: 16, 24
- Starch and sucrose metabolism: 15, 19
- Ubiquinone Biosynthesis: 14, 4
- Tryptophan metabolism: 14, 21
- Arginine and proline metabolism: 14, 11
- Folate Metabolism: 14, 17
- Arachidonic acid metabolism: 14, 9
- Pyruvate metabolism: 13, 35
- Fatty acid oxidation, peroxisome: 13, 7
- N-Glycan Degradation: 12, 11
- Fructose and mannose metabolism: 12, 17
- PHOSPHATIDYLINOSITOL PHOSPHATE METABOLISM: 12, 12
- Fatty acid elongation: 11, 7
- Fatty acid synthesis: 11, 10
- NAD Metabolism: 11, 10
- Purine and Pyrimidine Biosynthesis: 10, 12
- Urea cycle/amino group metabolism: 10, 14
- beta-Alanine metabolism: 9, 18
- Pyrimidine catabolism: 9, 9
- Triacylglycerol Synthesis: 9, 24
- Alanine and Aspartate Metabolism: 9, 11
- Pentose phosphate pathway: 9, 10
- Heparan sulfate degradation: 9, 3
- Chondroitin / heparan sulfate biosynthesis: 8, 11
- Steroid Metabolism: 8, 10
- Oxidative Phosphorylation: 8, 100
- Pentose and glucuronate interconversions: 7, 4
- ROS Detoxification: 7, 4
- O-Glycan biosynthesis: 7, 20
- COA SYNTHESIS: 7, 9
- Purine catabolism: 7, 13
- Pyrimidine synthesis: 7, 6
- Propanoate metabolism: 6, 16
- Lysine metabolism: 6, 6
- Methionine and cysteine metabolism: 6, 12
- Steroid biosynthesis: 6, 7
- Cell Envelope Biosynthesis: 6, 12
- Glutathione metabolism: 6, 10
- VITAMIN A METABOLISM: 6, 14
- Taurine and hypotaurine metabolism: 5, 5
- Glutamate metabolism: 5, 7
- Purine metabolism: 5, 7
- Methylglyoxal Metabolism: 5, 6
- Pyrimidine metabolism: 5, 4
- Heme Biosynthesis: 5, 3
- Hyaluronan metabolism: 5, 7
- Phenylalanine metabolism: 5, 11
- Nucleotide interconversion: 5, 8
- TETRAHYDROBIOPTERIN METABOLISM: 5, 5
- Xenobiotics metabolism: 5, 1
- Glycine, serine and threonine metabolism: 4, 6
- Limonene and pinene degradation: 4, 5
- Glyoxylate and dicarboxylate metabolism: 4, 9
- Histidine metabolism: 4, 12
- Vitamin B6 metabolism: 4, 1
- UREA CYCLE: 4, 2
- Glycosphingolipid metabolism: 4, 1
- Squalene and cholesterol synthesis: 4, 4
- Butanoate metabolism: 3, 9
- R Group Synthesis: 3, 0
- Tyrosine, Tryptophan, and Phenylalanine Metabolism: 3, 3
- CoA Catabolism: 3, 8
- Membrane Lipid Metabolism: 2, 3
- Aminosugars metabolism: 2, 2
- Heme Degradation: 2, 4
- Ascorbate and aldarate metabolism: 2, 3
- Tetrahydrobiopterin: 2, 2
- Galactose metabolism: 2, 3
- Glycine and Serine Metabolism: 2, 1
- C5-Branched dibasic acid metabolism: 2, 3
- Anaplerotic Reactions: 2, 3
- Methionine Metabolism: 2, 4
- Vitamin D: 2, 0
- VITAMIN D METABOLISM: 2, 1
- LINOLEATE METABOLISM: 2, 1
- Murein Recycling: 1, 1
- Vitamin B2 metabolism: 1, 4
- Nucleotide Metabolism: 1, 2
- Polyprenyl Metabolism: 1, 0
- Methane metabolism: 1, 1
- Proline Metabolism: 1, 0
- Glyoxylate Metabolism: 1, 1
- Nitrogen metabolism: 1, 10
- Tyr, Phe, Trp Biosynthesis: 1, 1
- CoA Biosynthesis: 1, 1
- Redox Metabolism: 1, 2
- Alternate Carbon and Nitrogen source, Dipeptide Metabolism: 1, 1
- Porphyrin and chlorophyll metabolism: 1, 1
- Transport, Glycosomal: 1, 0
- D-Alanine metabolism: 1, 2